BC07_35 (blhansen/GEM_method_review): Transport, Endoplasmic Reticular
Organism: an organism or community that the file does not name
41 reactions and 3 genes.
The model file names no subsystems; reactions are grouped by the subsystem or pathway that their identifiers have in BiGG, VMH, KEGG or MetaCyc, so a group may be only a fragment of its pathway.

- cholesta-5,7-dien-3beta-ol [endoplasmic reticulum] <-> cholesta-5,7-dien-3beta-ol [cytoplasm]. cholesterol precursor intracellular transport, no gene assigned.
- arachidonate [cytoplasm] <-> arachidonate [endoplasmic reticulum]. intracellular transport, no gene assigned.
- ADP(3-) [endoplasmic reticulum] + ATP(4-) [cytoplasm] <-> ADP(3-) [cytoplasm] + ATP(4-) [endoplasmic reticulum]. ADP/ATP transporter, endoplasmic reticulum (EC 2.7.4.6), no gene assigned.
- AMP(2-) [endoplasmic reticulum] + ATP(4-) [cytoplasm] <-> AMP(2-) [cytoplasm] + ATP(4-) [endoplasmic reticulum]. AMP/ATP transporter, endoplasmic reticulum, no gene assigned.
- mono(glucosyluronic acid)bilirubin(2-) [cytoplasm] <-> mono(glucosyluronic acid)bilirubin(2-) [endoplasmic reticulum]. glucuronidated compound transport, no gene assigned.
- bilirubin(2-) [cytoplasm] <-> bilirubin(2-) [endoplasmic reticulum]. lipid, flip-flop intracellular transport, no gene assigned.
- N-acylsphingosine [cytoplasm] <-> N-acylsphingosine [endoplasmic reticulum]. ceramide transport protein, encoded by HGNC:2205.
- D-glucosyl-N-acylsphingosine [cytoplasm] <-> D-glucosyl-N-acylsphingosine [endoplasmic reticulum]. ceramide transport protein, encoded by HGNC:2205.
- carbon dioxide [cytoplasm] <-> carbon dioxide [endoplasmic reticulum]. CO2 endoplasmic reticular transport via diffusion, no gene assigned.
- coenzyme A(4-) [cytoplasm] <-> coenzyme A(4-) [endoplasmic reticulum]. COA transporter, endoplasmic reticulum, no gene assigned.
- FADH2(2-) [cytoplasm] -> FADH2(2-) [endoplasmic reticulum]. FADH2 transporter, endoplasmic reticulum, no gene assigned.
- FAD [endoplasmic reticulum] -> FAD [cytoplasm]. FAD transporter, endoplasmic reticulum, no gene assigned.
- formate [cytoplasm] <-> formate [endoplasmic reticulum]. FOR transporter, endoplasmic reticulum, no gene assigned.
- D-glucopyranose 6-phosphate(2-) [cytoplasm] <-> D-glucopyranose 6-phosphate(2-) [endoplasmic reticulum]. glucose 6-phosphate endoplasmic reticular transport via diffusion, encoded by HGNC:4061.
- D-glucuronate [cytoplasm] -> D-glucuronate [endoplasmic reticulum]. glucuronate endoplasmic reticular transport, no gene assigned.
- L-glutamate(1-) [cytoplasm] <-> L-glutamate(1-) [endoplasmic reticulum]. intracellular transport, no gene assigned.
- glutathionate(1-) [cytoplasm] <-> glutathionate(1-) [endoplasmic reticulum]. glutathione transport via diffusion, no gene assigned.
- L-gulonate [endoplasmic reticulum] -> L-gulonate [cytoplasm]. L-gulonate endoplasmic reticular export, no gene assigned.
- water [cytoplasm] <-> water [endoplasmic reticulum]. H2O endoplasmic reticulum transport, no gene assigned.
- proton [cytoplasm] <-> proton [endoplasmic reticulum]. H transporter, endoplasmic reticulum, no gene assigned.
- leukotriene A4(1-) [cytoplasm] <-> leukotriene A4(1-) [endoplasmic reticulum]. leukotriene intracellular transport, no gene assigned.
- leukotriene D4 [cytoplasm] <-> leukotriene D4 [endoplasmic reticulum]. leukotriene intracellular transport, no gene assigned.
- NADPH(4-) [cytoplasm] -> NADPH(4-) [endoplasmic reticulum]. NADPH transporter, endoplasmic reticulum, no gene assigned.
- NADP(3-) [endoplasmic reticulum] -> NADP(3-) [cytoplasm]. NADP transporter, endoplasmic reticulum, no gene assigned.
- dioxygen [cytoplasm] <-> dioxygen [endoplasmic reticulum]. O2  transport, endoplasmic reticulum, no gene assigned.
- phosphatidylcholine [cytoplasm] <-> phosphatidylcholine [endoplasmic reticulum]. phosphatidylcholine scramblase, no gene assigned.
- phosphatidylethanolamine [cytoplasm] <-> phosphatidylethanolamine [endoplasmic reticulum]. phosphatidylethanolamine scramblase, no gene assigned.
- hydrogenphosphate [endoplasmic reticulum] <-> hydrogenphosphate [cytoplasm]. phosphate transport, endoplasmic reticulum, encoded by HGNC:4061.
- diphosphate(3-) [cytoplasm] <-> diphosphate(3-) [endoplasmic reticulum]. Diphosphate transporter, endoplasmic reticulum, no gene assigned.
- hydrogenphosphate [endoplasmic reticulum] + diphosphate(3-) [cytoplasm] <-> hydrogenphosphate [cytoplasm] + diphosphate(3-) [endoplasmic reticulum]. Utilized transport, no gene assigned.
- sphinganine(1+) [endoplasmic reticulum] <-> sphinganine(1+) [cytoplasm]. sphinganine intracellular transport, no gene assigned.
- 7alpha,12alpha-dihydroxycholest-4-en-3-one [cytoplasm] <-> 7alpha,12alpha-dihydroxycholest-4-en-3-one [endoplasmic reticulum]. lipid, flip-flop intracellular transport, no gene assigned.
- 3alpha,7alpha,12alpha-trihydroxy-5beta-cholestan-26-oic acid [cytoplasm] -> 3alpha,7alpha,12alpha-trihydroxy-5beta-cholestan-26-oic acid [endoplasmic reticulum]. Transport reaction, no gene assigned.
- linoleoyl-CoA [cytoplasm] <-> linoleoyl-CoA [endoplasmic reticulum]. Transport reaction, no gene assigned.
- gamma-linolenoyl-CoA(4-) [cytoplasm] <-> gamma-linolenoyl-CoA(4-) [endoplasmic reticulum]. Utilized transport, no gene assigned.
- cholesterol [endoplasmic reticulum] <-> cholesterol [cytoplasm]. transport of cholesterol into the cytosol, no gene assigned.
- UDP-alpha-D-glucuronate(3-) [endoplasmic reticulum] + UMP(2-) [cytoplasm] <-> UDP-alpha-D-glucuronate(3-) [cytoplasm] + UMP(2-) [endoplasmic reticulum]. UDPGlcA endoplasmic reticulum transport via UMP antiport, encoded by HGNC:20800.
- UDP-D-glucose(2-) [cytoplasm] + UMP(2-) [endoplasmic reticulum] <-> UDP-D-glucose(2-) [endoplasmic reticulum] + UMP(2-) [cytoplasm]. UDP-Glc endoplasmic reticulum transport via CMP antiport, no gene assigned.
- (R)-carnitine [cytoplasm] <-> (R)-carnitine [endoplasmic reticulum]. Active transport, no gene assigned.
- (R)-carnitine [cytoplasm] + O-linoelaidylcarnitine [endoplasmic reticulum] <-> (R)-carnitine [endoplasmic reticulum] + O-linoelaidylcarnitine [cytoplasm]. Facilitated diffusion, no gene assigned.
- (R)-carnitine [endoplasmic reticulum] + palmitate [cytoplasm] <-> (R)-carnitine [cytoplasm] + palmitate [endoplasmic reticulum]. Utilized transport, no gene assigned.